Central Metabolism in an organism or community that the file does not name
Subsystem of SRR9275340.asm1 (Gibbons-Lab/2021_microbiome_course_data), a genome-scale metabolic model of an organism or community that the file does not name. It holds 3 reactions and 4 genes.
The model file names no subsystems; reactions are grouped by the subsystem or pathway that their identifiers have in BiGG, VMH, KEGG or MetaCyc, so a group may be only a fragment of its pathway.

reaction | equation | compartment | EC | gene rule | PMID
13PPDH: 1,3-propanediol dehydrogenase | 3-Hydroxypropanal + H+ + NADH <-> 1,3-Propanediol + NAD+ | cytosol | 1.1.1.202 | k141_141_402 | -
FRD2rpp: Fumarate reductase / succinate dehydrogenase (irreversible) (periplasmic, membrane potential dissipating) | 2 H+ [periplasm] + Menaquinone 8 [cytosol] + Succinate [cytosol] -> Fumarate [cytosol] + 2 H+ [cytosol] + Menaquinol 8 [cytosol] | several | - | k141_141_596 and k141_141_597 | -
PPDK: Pyruvate,phosphate dikinase. | ATP + Phosphate + Pyruvate -> AMP + H+ + Phosphoenolpyruvate + Diphosphate | cytosol | 2.7.9.1 | k141_141_167 | -

Genes: k141_141_402, k141_141_596, k141_141_597, k141_141_167